Recon2.2_FBC_gene_names_fixed (PhysiCelldFBA/dfba_sbml_models): Alternate Carbon and Nitrogen source, Dipeptide Metabolism
Organism: an organism or community that the file does not name
3 reactions and 3 genes.
The model file names no subsystems; reactions are grouped by the subsystem or pathway that their identifiers have in BiGG, VMH, KEGG or MetaCyc, so a group may be only a fragment of its pathway.

- glycylglycine + water <=> 2 glycine in the cytoplasm. hydrolysis of glycylycine for uptake, encoded by HGNC_20675 or HGNC_24437.
- Glycylphenylalanine + water <=> glycine + L-phenylalanine in the cytoplasm. hydrolysis of glycylphenylalanine (EC 3.4.11.2, 3.4.13), no gene assigned.
- water + Leucylleucine <=> 2 L-leucine in the cytoplasm. hydrolysis of Leucylleucine in the small intestine for cellular uptake (EC 3.4.13), encoded by HGNC_18449.

Genes: HGNC_20675, HGNC_24437, HGNC_18449